AGORA2 Klebsiella pneumoniae subsp pneumoniae KPNIH16: Arginine and proline metabolism
Organism: Klebsiella pneumoniae subsp pneumoniae KPNIH16
46 reactions and 97 genes.
Reactions are grouped by the subsystem they have in other AGORA2 strains.

1. 1-Pyrroline-4-hydroxy-2-carboxylate aminohydrolase (decyclizing), EC 3.5.4.22
   1-Pyrroline-4-hydroxy-2-carboxylate + H2O + H+ <=> 2,5-Dioxopentanoate + Ammonium  (cytoplasm)
   Genes: KPNIH16_RS23420 or WP_004152032.1

2. trans-4-Hydroxy-L-proline 2-epimerase, EC 5.1.1.8
   trans-4-hydroxy-L-proline <=> cis-4-Hydroxy-D-proline  (cytoplasm)
   Genes: WP_002912648.1

3. 5-deoxyadenosine nuclosidase
   5-Deoxyadenosine + H2O => 5-deoxyribose + Adenine  (cytoplasm)

4. N-acetylornithine carbamoyltransferase, EC 2.1.3.9
   N(2)-acetyl-L-ornithine + Carbamoyl phosphate => N-Acetyl-L-citrulline + phosphate  (cytoplasm)
   Genes: WP_002893604.1 or WP_002895757.1 or KPNIH16_RS18030 or WP_002895753.1 or WP_002916513.1 or WP_002913734.1 or KPNIH16_RS26140

5. Trans-aconitate methyltransferase, EC 2.1.1.144
   trans-Aconitate + S-Adenosyl-L-methionine => E-3-carboxy-2-pentenedioate 6-methyl ester + S-Adenosyl-L-homocysteine  (cytoplasm)
   Genes: WP_004151628.1 or KPNIH16_RS14080

6. S-Adenosyl-L-methionine:[myelin-basic-protein]-arginine N-omega methyltransferase
   S-Adenosyl-L-methionine + [Myeline basic protein] L-arginine <=> S-Adenosyl-L-homocysteine + H+ + [Myeline basic protein] N(omega)-methyl-L-arginine  (cytoplasm)
   Genes: WP_002894756.1 or WP_004151753.1

7. acetylornithine transaminase, EC 2.6.1.11
   N(2)-acetyl-L-ornithine + 2-Oxoglutarate <=> 2-acetamido-5-oxopentanoate + L-glutamate  (cytoplasm)
   Genes: 1128950.3.3737_7.peg

8. glutamate 5-kinase, EC 2.7.2.11
   ATP + L-glutamate => ADP + L-Glutamate 5-phosphate  (cytoplasm)
   Genes: 1128950.3.950.peg

9. Glutamate-5-semialdehyde dehydrogenase, reversible, EC 1.2.1.41
   L-Glutamate 5-phosphate + H+ + NADPH <=> L-Glutamate 5-semialdehyde + NADP+ + phosphate  (cytoplasm)
   Genes: 1128950.3.951.peg

10. ornithine transacetylase, EC 2.3.1.35
   N(2)-acetyl-L-ornithine + L-glutamate <=> N-acetyl-L-glutamate(2-) + Ornithine  (cytoplasm)
   Genes: 1128950.3.2679_17.peg or 1128950.3.3738_17.peg

11. acetylglutamate kinase, EC 2.7.2.8
   N-acetyl-L-glutamate(2-) + ATP => N-acetyl-L-gamma-glutamyl phosphate(3-) + ADP  (cytoplasm)
   Genes: WP_002883014.1 or KPNIH16_RS09450 or KPNIH16_RS09450 or WP_002883014.1

12. L-Arginine:glycine amidinotransferase
   4-Aminobutanoate + L-arginine <=> 4-Guanidinobutanoate + Ornithine  (cytoplasm)
   Genes: WP_002913732.1 or KPNIH16_RS20560 or KPNIH16_RS26145 or KPNIH16_RS09420 or WP_002887897.1

13. 4-Guanidinobutanoate amidinohydrolase
   4-Guanidinobutanoate + H2O <=> 4-Aminobutanoate + Urea  (cytoplasm)
   Genes: KPNIH16_RS11495 or WP_002894156.1 or KPNIH16_RS21435 or KPNIH16_RS17630 or WP_002920241.1

14. urease, EC 3.5.1.5
   H2O + 2 H+ + Urea => CO2 + 2 Ammonium  (cytoplasm)
   Genes: (KPNIH16_RS24845 and KPNIH16_RS24840 and KPNIH16_RS24835) or ((KPNIH16_RS24830 or WP_002916869.1) and (WP_004150924.1 or KPNIH16_RS24855) and (WP_002916877.1 or KPNIH16_RS24860) and KPNIH16_RS24850)

15. Adenosylmethionine Decarboxylase, EC 4.1.1.50
   S-Adenosyl-L-methionine + H+ => S-Adenosylmethioninamine + CO2  (cytoplasm)
   Genes: KPNIH16_RS21150

16. allophanate hydrolase, EC 3.5.1.54
   Allophanate + H2O + 3 H+ => 2 CO2 + 2 Ammonium  (cytoplasm)
   Genes: KPNIH16_RS21880 and KPNIH16_RS21885

17. amidase, EC 3.5.1.4
   4-Guanidinobutanamide + H2O => 4-Guanidinobutanoate + Ammonium  (cytoplasm)
   Genes: KPNIH16_RS22715 or KPNIH16_RS21575

18. amidase, EC 3.5.1.4
   H2O + 2-Phenylacetamide => Ammonium + phenylacetate  (cytoplasm)
   Genes: KPNIH16_RS21575 or KPNIH16_RS22715

19. amidase, EC 3.5.1.4
   Acetamide + H2O => Acetate + Ammonium  (cytoplasm)
   Genes: KPNIH16_RS21575 or KPNIH16_RS22715

20. amidase, EC 3.5.1.4
   Acrylamide + H2O => acrylate + Ammonium  (cytoplasm)
   Genes: KPNIH16_RS21575 or KPNIH16_RS22715

21. arginine decarboxylase, EC 4.1.1.19
   L-arginine + H+ => agmatinium(2+) + CO2  (cytoplasm)
   Genes: KPNIH16_RS17940 or WP_002916576.1

22. agmatinase, EC 3.5.3.11
   agmatinium(2+) + H2O => Putrescine + Urea  (cytoplasm)
   Genes: KPNIH16_RS17945 or WP_004151024.1 or WP_002916572.1

23. Spermidine:putrescine 4-aminobutyltransferase
   Putrescine + Spermidine <=> trimethylenediaminium + Homospermidine  (cytoplasm)
   Genes: KPNIH16_RS09375

24. Putrescine:putrescine 4-aminobutyltransferase (ammonia-forming)
   2 Putrescine <=> Homospermidine + Ammonium  (cytoplasm)
   Genes: KPNIH16_RS09375

25. Putrescine Transaminase, EC 2.6.1.29
   2-Oxoglutarate + Putrescine => 4-Aminobutanal + L-glutamate  (cytoplasm)
   Genes: KPNIH16_RS25020 or WP_004174227.1

26. Arginine racemase
   L-arginine <=> D-arginine  (cytoplasm)
   Genes: KPNIH16_RS26520 or KPNIH16_RS05875

27. Arginine succinyltransferase, EC 2.3.1.109
   L-arginine + Succinyl-CoA => CoA + H+ + N2-Succinyl-L-arginine  (cytoplasm)
   Genes: WP_002902981.1 or WP_002901491.1 or KPNIH16_RS15820 or KPNIH16_RS08145

28. Succinylarginine dihydrolase, EC 2.6.1.69
   2 H2O + 2 H+ + N2-Succinyl-L-arginine => CO2 + 2 Ammonium + N2-Succinyl-L-ornithine  (cytoplasm)
   Genes: KPNIH16_RS15830 or WP_002901534.1 or KPNIH16_RS08155 or WP_002903055.1

29. Succinylornithine transaminase, EC 2.6.1.81
   2-Oxoglutarate + N2-Succinyl-L-ornithine => L-glutamate + N2-Succinyl-L-glutamate 5-semialdehyde  (cytoplasm)
   Genes: KPNIH16_RS15815 or KPNIH16_RS08140

30. Succinylglutamic semialdehyde dehydrogenase, EC 1.2.1.71
   H2O + NAD+ + N2-Succinyl-L-glutamate 5-semialdehyde => 2 H+ + NADH + N2-Succinyl-L-glutamate  (cytoplasm)
   Genes: KPNIH16_RS15825 or KPNIH16_RS08150

31. Succinylglutamate desuccinylase, EC 3.5.1.96
   H2O + N2-Succinyl-L-glutamate => L-glutamate + Succinate  (cytoplasm)
   Genes: KPNIH16_RS08160 or WP_002901538.1 or WP_002903056.1 or KPNIH16_RS15835 or WP_002901538.1 or WP_002903056.1 or KPNIH16_RS15835 or KPNIH16_RS08160

32. Creatinine iminohydrolase
   creatinine + H2O + H+ <=> N-Methylhydantoin + Ammonium  (cytoplasm)
   Genes: WP_002901778.1 or KPNIH16_RS08420

33. L-Erythro-4-Hydroxyglutamate:2-Oxoglutarate Aminotransferase, EC 2.6.1.1
   2-Oxoglutarate + erythro-4-hydroxy-L-glutamate(1-) => 4-hydroxy-2-oxoglutarate(2-) + L-glutamate  (cytoplasm)
   Genes: KPNIH16_RS01650 or KPNIH16_RS15530 or KPNIH16_RS23775 or KPNIH16_RS01645 or KPNIH16_RS13720

34. 2-dehydro-3-deoxy-phosphogluconate aldolase, EC 4.1.2.14
   4-hydroxy-2-oxoglutarate(2-) <=> glyoxylate + Pyruvate  (cytoplasm)
   Genes: ((KPNIH16_RS12290 or KPNIH16_RS16530) and KPNIH16_RS16530) or KPNIH16_RS12290 or KPNIH16_RS16530

35. gamma-glutamyl-gamma aminobutyric acid dehydrogenase, EC 1.2.1.-
   gamma-glutamyl-gamma-butyraldehyde + H2O + NADP+ <=> gamma-glutamyl-gamma aminobutyric acid + 2 H+ + NADPH  (cytoplasm)
   Genes: KPNIH16_RS06720 or WP_002913227.1 or WP_002920570.1 or KPNIH16_RS17385 or WP_002905425.1 or KPNIH16_RS08685

36. Gamma-glutamyl-gamma aminobutyric acid dehydrogenase, NAD, EC 1.2.1.-
   gamma-glutamyl-gamma-butyraldehyde + H2O + NAD+ <=> gamma-glutamyl-gamma aminobutyric acid + 2 H+ + NADH  (cytoplasm)
   Genes: KPNIH16_RS06720 or WP_002913227.1 or WP_002920570.1 or KPNIH16_RS17385 or WP_002905425.1 or KPNIH16_RS08685

37. methylthioadenosine nucleosidase, EC 3.2.2.16
   5-Methylthioadenosine + H2O => 5-Methylthio-D-ribose + Adenine  (cytoplasm)
   Genes: KPNIH16_RS07815 and KPNIH16_RS07815

38. 5-methylthioribose kinase, EC 2.7.1.100
   5-Methylthio-D-ribose + ATP => 5-Methylthio-5-deoxy-D-ribose 1-phosphate + ADP + H+  (cytoplasm)
   Genes: KPNIH16_RS21405

39. 5-Methylthioribose-1-Phosphate Isomerase, EC 5.3.1.23
   5-Methylthio-5-deoxy-D-ribose 1-phosphate <=> 5-Methylthio-5-deoxy-D-ribulose 1-phosphate  (cytoplasm)
   Genes: KPNIH16_RS21410

40. 5-Methylthio-5-Deoxy-D-Ribulose 1-Phosphate Dehydratase, EC 4.2.1.109
   5-Methylthio-5-deoxy-D-ribulose 1-phosphate => 2,3-diketo-5-methylthio-1-phosphopentane + H2O  (cytoplasm)
   Genes: KPNIH16_RS21450

41. L-ProlineNADP+ 5-oxidoreductase, EC 1.5.1.2
   NADP+ + L-proline <=> 1-Pyrroline-5-carboxylate + 2 H+ + NADPH  (cytoplasm)
   Genes: KPNIH16_RS23230 or WP_002890227.1

42. L-ProlineNAD+ 5-Oxidoreductase, EC 1.5.1.2, 1.5.99.8
   NAD+ + L-proline => 1-Pyrroline-5-carboxylate + 2 H+ + NADH  (cytoplasm)
   Genes: KPNIH16_RS23230 or WP_002890227.1

43. Glutathionylspermidine amidase, EC 3.5.1.78
   Glutathionylspermidine + H2O => Reduced glutathione + Spermidine  (cytoplasm)
   Genes: KPNIH16_RS24600 or KPNIH16_RS20185

44. Glutathionylspermidine synthetase, EC 6.3.1.8
   ATP + Reduced glutathione + Spermidine => ADP + Glutathionylspermidine + H+ + phosphate  (cytoplasm)
   Genes: KPNIH16_RS24600

45. Spermidine acetyltransferase, EC 2.3.1.57
   Acetyl-CoA + Spermidine => N(1)-acetylspermidinium(2+) + CoA + H+  (cytoplasm)
   Genes: KPNIH16_RS04810 or WP_002903719.1

46. Spermidine acetyltransferase (N8), EC 2.3.1.57, 2.6.1.29
   Acetyl-CoA + Spermidine => CoA + H+ + N(8)-acetylspermidinium(2+)  (cytoplasm)
   Genes: WP_002903719.1 or KPNIH16_RS04810